Dioxin degradation in Bifidobacterium animalis subsp. lactis Bi-07
Subsystem of Path2Models BMID000000142303, a genome-scale metabolic model of Bifidobacterium animalis subsp. lactis Bi-07. It holds 1 reaction and 1 gene.
The model assigns no subsystems; reactions are grouped by the KEGG pathway of their KEGG reaction, so a group may be only a fragment of its pathway. Arrows are two-way because the pipeline did not curate directions.

1. acetaldehyde:NAD+ oxidoreductase (CoA-acetylating) (MNXR353_i), EC 1.2.1.10
   H(+) + NADH(2-) + acetyl-CoA(4-) <=> CoA + acetaldehyde + NAD(+)  (intracellular)
   Genes: W91_0394